One subsystem of Path2Models BMID000000140776, a genome-scale metabolic model of Lactobacillus acidophilus (strain 30SC): 8 reactions and 8 genes.
The model assigns no subsystems; reactions are grouped by the KEGG pathway of their KEGG reaction, so a group may be only a fragment of its pathway. Arrows are two-way because the pipeline did not curate directions.

- Thiamin triphosphate + ADP ⇌ ATP + Thiamine diphosphate in the intracellular. ATP:thiamine-diphosphate phosphotransferase (EC 2.7.4.15, 2.7.6.2), encoded by LAC30SC_07350. KEGG R00616.
- H(+) + AMP + Thiamine diphosphate ⇌ ATP + Thiamine in the intracellular. ATP:thiamine diphosphotransferase (EC 2.7.6.2), encoded by LAC30SC_07350. KEGG R00619.
- Thiamin triphosphate + H2O ⇌ H(+) + Thiamine diphosphate + phosphate in the intracellular. Thiamin-triphosphate phosphohydrolase (EC 3.6.1.28), encoded by LAC30SC_07350. KEGG R00618.
- L-cysteine zwitterion + [Enzyme]-cysteine ⇌ L-alanine zwitterion + [Enzyme]-S-sulfanylcysteine in the intracellular. L-cysteine:[ThiI] sulfurtransferase (EC 2.8.1.7), encoded by LAC30SC_03920 or LAC30SC_06410. KEGG R07460.
- [Enzyme]-S-sulfanylcysteine + C15813 ⇌ C15814 in the intracellular. R07461, encoded by LAC30SC_03925. KEGG R07461.
- 2-Methyl-4-amino-5-hydroxymethylpyrimidine diphosphate + ADP ⇌ ATP + 4-amino-2-methyl-5-phosphonatomethylpyrimidine(2-) in the intracellular. ATP:4-amino-2-methyl-5-phosphomethylpyrimidine phosphotransferase (EC 2.7.4.7), encoded by LAC30SC_10215 or MetaCyc_GHOY_2015_MONOMER. KEGG R04509.
- H(+) + ADP + 4-amino-2-methyl-5-phosphonatomethylpyrimidine(2-) ⇌ ATP + 4-amino-5-hydroxymethyl-2-methylpyrimidine in the intracellular. ATP:4-amino-5-hydroxymethyl-2-methylpyrimidine 5-phosphotransferase (EC 2.7.1.49), encoded by LAC30SC_10215 or MetaCyc_GHOY_2015_MONOMER. KEGG R03471.
- H(+) + pyruvate + D-glyceraldehyde 3-phosphate ⇌ CO(2) + 1-deoxy-D-xylulose 5-phosphate(2-) in the intracellular. 1-Deoxy-D-xylulose-5-phosphate pyruvate-lyase (carboxylating) (EC 2.2.1.7), encoded by LAC30SC_01755 or MetaCyc_GHOY_363_MONOMER. KEGG R05636.

Genes: LAC30SC_07350, LAC30SC_03925, LAC30SC_03920, LAC30SC_06410, LAC30SC_10215, MetaCyc_GHOY_2015_MONOMER, LAC30SC_01755, MetaCyc_GHOY_363_MONOMER

Subsystem: Thiamine metabolism